Cardiolipin Biosynthesis CL(a-13:0/a-21:0/i-13:0/a-25:0) (SMP0044742, PW045646)

Organism: Homo sapiens
Category: Disease

Description
Cardiolipin (CL) is an important component of the inner mitochondrial membrane where it constitutes about 20% of the total lipid composition. It is essential for the optimal function of numerous enzymes that are involved in mitochondrial energy metabolism. (Wikipedia) Cardiolipin biosynthesis occurs mainly in the mitochondria, but there also exists an alternative synthesis route for CDP-diacylglycerol that takes place in the endoplasmic reticulum. This second route may supplement this pathway. All membrane-localized enzymes are coloured dark green in the image. First, dihydroxyacetone phosphate (or glycerone phosphate) from glycolysis is used by the cytosolic enzyme glycerol-3-phosphate dehydrogenase [NAD(+)] to synthesize sn-glycerol 3-phosphate. Second, the mitochondrial outer membrane enzyme glycerol-3-phosphate acyltransferase esterifies an acyl-group to the sn-1 position of sn-glycerol 3-phosphate to form 1-acyl-sn-glycerol 3-phosphate (lysophosphatidic acid or LPA). Third, the enzyme 1-acyl-sn-glycerol-3-phosphate acyltransferase converts LPA into phosphatidic acid (PA or 1,2-diacyl-sn-glycerol 3-phosphate) by esterifying an acyl-group to the sn-2 position of the glycerol backbone. PA is then transferred to the inner mitochondrial membrane to continue cardiolipin synthesis. Fourth, magnesium-dependent phosphatidate cytidylyltransferase catalyzes the conversion of PA into CDP-diacylglycerol. Fifth, CDP-diacylglycerol--glycerol-3-phosphate 3-phosphatidyltransferase synthesizes phosphatidylglycerophosphate (PGP). Sixth, phosphatidylglycerophosphatase and protein-tyrosine phosphatase dephosphorylates PGP to form phosphatidylglycerol (PG). Last, cardiolipin synthase catalyzes the synthesis of cardiolipin by transferring a phosphatidyl group from a second CDP-diacylglycerol to PG. It requires a divalent metal cation cofactor. Newly synthesized cardiolipins undergo remodeling, a process carried out by the enzyme tafazzin. A mutated tafazzin gene disrupts this post-synthetic remodeling and causes Barth syndrome (BTHS), an X-linked human disease (PMID: 16973164). BTHS patients seem to lack acyl specificity and consequently, many potential cardiolipin species can exist (PMID: 16226238).

Reactions and transport
1. NADH + Dihydroxyacetone phosphate + Hydrogen Ion => NAD + Glycerol 3-phosphate; enzyme: Glycerol-3-phosphate dehydrogenase [NAD(+)], cytoplasmic (GPD1)
2. Anteisotridecanoyl-CoA + Glycerol 3-phosphate => Coenzyme A + LPA(a-13:0/0:0); enzyme: Glycerol-3-phosphate acyltransferase 1, mitochondrial (GPAM)
3. Anteisoheneicosanoyl-CoA + LPA(a-13:0/0:0) => Coenzyme A + PA(a-13:0/a-21:0); enzyme: 1-acyl-sn-glycerol-3-phosphate acyltransferase epsilon (AGPAT5)
4. Cytidine triphosphate + PA(a-13:0/a-21:0) => CDP-DG(a-13:0/a-21:0) + Pyrophosphate; enzyme: Phosphatidate cytidylyltransferase 2 (CDS2); EC 2.7.7.41
5. CDP-DG(a-13:0/a-21:0) + Glycerol 3-phosphate => Cytidine monophosphate + PGP(a-13:0/a-21:0); enzyme: CDP-diacylglycerol--glycerol-3-phosphate 3-phosphatidyltransferase, mitochondrial (PGS1); EC 2.7.8.5
6. PGP(a-13:0/a-21:0) + Water => PG(a-13:0/a-21:0) + Phosphate; enzyme: Phosphatidylglycerophosphatase and protein-tyrosine phosphatase 1 (PTPMT1)
7. PG(a-13:0/a-21:0) + CDP-DG(i-13:0/a-25:0) => Cytidine monophosphate + CL(a-13:0/a-21:0/i-13:0/a-25:0); enzyme: Cardiolipin synthase (CRLS1)

Linked pathways
Glycolysis via Dihydroxyacetone phosphate

Proteins
Phosphatidate cytidylyltransferase 2 (CDS2, O95674); Cardiolipin synthase (CRLS1, Q9UJA2); CDP-diacylglycerol--glycerol-3-phosphate 3-phosphatidyltransferase, mitochondrial (PGS1, Q32NB8); Glycerol-3-phosphate acyltransferase 1, mitochondrial (GPAM, Q9HCL2); Glycerol-3-phosphate dehydrogenase [NAD(+)], cytoplasmic (GPD1, P21695); Phosphatidylglycerophosphatase and protein-tyrosine phosphatase 1 (PTPMT1, Q8WUK0); 1-acyl-sn-glycerol-3-phosphate acyltransferase epsilon (AGPAT5, Q9NUQ2)

Metabolites
Anteisoheneicosanoyl-CoA; Anteisotridecanoyl-CoA; CDP-DG(a-13:0/a-21:0); CDP-DG(i-13:0/a-25:0); CL(a-13:0/a-21:0/i-13:0/a-25:0); Coenzyme A; Cytidine monophosphate; Cytidine triphosphate; Dihydroxyacetone phosphate; Glycerol 3-phosphate; Hydrogen Ion; LPA(a-13:0/0:0); NAD; NADH; PA(a-13:0/a-21:0); PG(a-13:0/a-21:0); PGP(a-13:0/a-21:0); Phosphate; Pyrophosphate; Water

References
PMID 16678169, PMID 21173190, PMID 22409430, PMID 18238778, PMID 16460752, PMID 24549054, PMID 7772607, PMID 14702039, PMID 17974005